Organism: Bos taurus
Category: Metabolite Pathway / Metabolic
Propagated by homology from SMP0033120

Description:
A triglyceride (TG, triacylglycerol, TAG, or triacylglyceride) is an ester derived from glycerol and three fatty acids. Triglycerides are the main constituents of body fat in humans and other animals, as well as vegetable fat. They are also present in the blood to enable the bidirectional transference of adipose fat and blood glucose from the liver, and are a major component of human skin oils. (Wikipedia) De novo biosynthesis of triglycerides is also known as the phosphatidic acid pathway, and it is mainly associated with the liver and adipose tissue. All membrane-localized enzymes are coloured dark green in the image. First, dihydroxyacetone phosphate (or glycerone phosphate) from glycolysis is used by the cytosolic enzyme glycerol-3-phosphate dehydrogenase [NAD(+)] to synthesize sn-glycerol 3-phosphate. Second, the mitochondrial outer membrane enzyme glycerol-3-phosphate acyltransferase esterifies an acyl-group to the sn-1 position of sn-glycerol 3-phosphate to form 1-acyl-sn-glycerol 3-phosphate (lysophosphatidic acid or LPA). The next three steps are localized to the endoplasmic reticulum membrane. The enzyme 1-acyl-sn-glycerol-3-phosphate acyltransferase converts LPA into phosphatidic acid (1,2-diacyl-sn-glycerol 3-phosphate) by esterifying an acyl-group to the sn-2 position of the glycerol backbone. Next, magnesium-dependent phosphatidate phosphatase catalyzes the conversion of phosphatidic acid into diacylglycerol. Last, the enzyme diacylglycerol O-acyltransferase synthesizes triacylglycerol from diacylglycerol and a fatty acyl-CoA.

Proteins:
Glycerol-3-phosphate dehydrogenase [NAD(+)], cytoplasmic (GPD1, Q5EA88)

Metabolites:
cis-Vaccenoyl-CoA; Coenzyme A; DG(18:1(11Z)/22:2(13Z,16Z)/0:0); Dihomo-γ-Linolenoyl-CoA; Dihydroxyacetone phosphate; Docosadienoyl-CoA; Glycerol 3-phosphate; Hydrogen Ion; LysoPA(18:1(11Z)/0:0); NAD; NADH; PA(18:1(11Z)/22:2(13Z,16Z)); Phosphate; TG(18:1(11Z)/22:2(13Z,16Z)/20:3(8Z,11Z,14Z)); Water

Reactions among these elements:
1. Dihydroxyacetone phosphate + NADH => Glycerol 3-phosphate + NAD; catalysed by Glycerol-3-phosphate dehydrogenase [NAD(+)], cytoplasmic (GPD1)
2. cis-Vaccenoyl-CoA + Glycerol 3-phosphate => Coenzyme A + LysoPA(18:1(11Z)/0:0); catalysed by Glycerol-3-phosphate acyltransferase (GNPAT), glycerol-3-phosphate acyltransferase
3. LysoPA(18:1(11Z)/0:0) + Docosadienoyl-CoA => Coenzyme A + PA(18:1(11Z)/22:2(13Z,16Z)); catalysed by 1-Acyl-sn-glycerol-3-phosphate acyltransferase (AGPAT1)
4. PA(18:1(11Z)/22:2(13Z,16Z)) + Water => DG(18:1(11Z)/22:2(13Z,16Z)/0:0) + Phosphate; catalysed by Phosphatidate phosphatase
5. DG(18:1(11Z)/22:2(13Z,16Z)/0:0) + Dihomo-γ-Linolenoyl-CoA => TG(18:1(11Z)/22:2(13Z,16Z)/20:3(8Z,11Z,14Z)) + Coenzyme A; catalysed by Diacylglycerol O-acyltransferase

References:
PMID 16305752, PMID 16276094, PMID 11860120, PMID 19393038, PMID 11827942, PMID 12077321

Pathway: De Novo Triacylglycerol Biosynthesis TG(18:1(11Z)/22:2(13Z,16Z)/20:3(8Z,11Z,14Z)) (SMP0159455)